One subsystem of KBase model GCF_000816085.1, a genome-scale metabolic model of Staphylococcus hyicus: 11 reactions and 9 genes.
The model file names no subsystems; reactions are grouped by the subsystem or pathway that their identifiers have in BiGG, VMH, KEGG or MetaCyc, so a group may be only a fragment of its pathway.

1. (S)-malate:NAD+ oxidoreductase, EC 1.1.1.299, 1.1.1.37
   NAD + L-Malate <=> NADH + Oxaloacetate + H+  (cytosol)
   Genes: mdh [SHYC_RS09995]

2. acetyl-CoA:oxaloacetate C-acetyltransferase (thioester-hydrolysing), EC 2.3.3.1, 2.3.3.16, 2.3.3.3
   H2O + Acetyl-CoA + Oxaloacetate => CoA + H+ + Citrate  (cytosol)
   Genes: SHYC_RS05955

3. citrate hydro-lyase (cis-aconitate-forming), EC 4.2.1.3, 4.2.1.4
   Citrate <=> H2O + cis-Aconitate  (cytosol)
   Genes: acnA [SHYC_RS07425]

4. isocitrate hydro-lyase (cis-aconitate-forming), EC 4.2.1.3
   Isocitrate <=> H2O + cis-Aconitate  (cytosol)
   Genes: acnA [SHYC_RS07425]

5. Succinate:CoA ligase (ADP-forming), EC 6.2.1.5
   ATP + CoA + Succinate <=> ADP + Phosphate + Succinyl-CoA  (cytosol)
   Genes: sucC [SHYC_RS07945] and sucD [SHYC_RS07940]

6. succinyl-CoA:enzyme N6-(dihydrolipoyl)lysine S-succinyltransferase, EC 2.3.1.61
   Succinyl-CoA + Dihydrolipoamide <=> CoA + S-Succinyldihydrolipoamide  (cytosol)
   Genes: sucB [SHYC_RS07210]

7. 3-Carboxy-1-hydroxypropyl-ThPP:lipoamde, EC 1.2.4.2
   Lipoamide + 3-Carboxy-1-hydroxypropyl-ThPP <=> TPP + S-Succinyldihydrolipoamide  (cytosol)
   Genes: SHYC_RS07205

8. 2-Oxoglutarate:Thiamin diphosphate 2-oxidoreductase(decarboxylating, EC 1.2.4.2
   2-Oxoglutarate + TPP + H+ => CO2 + 3-Carboxy-1-hydroxypropyl-ThPP  (cytosol)
   Genes: SHYC_RS07205

9. (S)-malate hydro-lyase (fumarate-forming), EC 4.2.1.2
   L-Malate <=> H2O + Fumarate  (cytosol)
   Genes: fumC [SHYC_RS04620]

10. Isocitrate:NADP+ oxidoreductase (decarboxylating), EC 1.1.1.42
   NADP + Isocitrate <=> NADPH + H+ + Oxalosuccinate  (cytosol)
   Genes: icd [SHYC_RS05960]

11. oxalosuccinate carboxy-lyase (2-oxoglutarate-forming), EC 1.1.1.42, 4.1.1.-
   H+ + Oxalosuccinate => CO2 + 2-Oxoglutarate  (cytosol)
   Genes: icd [SHYC_RS05960]

Subsystem: Citrate cycle (TCA cycle)